Lysine degradation in Pseudomonas stutzeri CCUG 29243
Subsystem of Path2Models BMID000000142115, a genome-scale metabolic model of Pseudomonas stutzeri CCUG 29243. It holds 9 reactions and 17 genes.
The model assigns no subsystems; reactions are grouped by the KEGG pathway of their KEGG reaction, so a group may be only a fragment of its pathway. Arrows are two-way because the pipeline did not curate directions.

1. (S)-3-Hydroxybutanoyl-CoA hydro-lyase, EC 4.2.1.-, 4.2.1.116, 4.2.1.17, 4.2.1.55
   H2O + crotonoyl-CoA(4-) <=> (S)-3-hydroxybutanoyl-CoA(4-)  (intracellular)
   Genes: A458_09075 or A458_09540 or A458_11210 or A458_12155
   KEGG R03026

2. (S)-3-Hydroxybutanoyl-CoA:NAD+ oxidoreductase, EC 1.1.1.157, 1.1.1.211, 1.1.1.35
   H(+) + NADH(2-) + acetoacetyl-CoA(4-) <=> (S)-3-hydroxybutanoyl-CoA(4-) + NAD(+)  (intracellular)
   Genes: A458_12155 or A458_20855 or A458_19015
   KEGG R01975

3. 4-Trimethylammoniobutanal:NAD+ 1-oxidoreductase, EC 1.2.1.3, 1.2.1.47
   H2O + NAD(+) + 4-trimethylammoniobutanal <=> 2 H(+) + NADH(2-) + 4-(trimethylammonio)butanoate  (intracellular)
   Genes: A458_01960 or A458_03050 or A458_10395
   KEGG R03283

4. Butanoyl-CoA:(acceptor) 2,3-oxidoreductase, EC 1.3.1.44, 1.3.8.1, 1.3.99.2
   H(+) + NADH(2-) + crotonoyl-CoA(4-) <=> butanoyl-CoA + NAD(+)  (intracellular)
   Genes: A458_09040
   KEGG R01171

5. Acetyl-CoA:acetyl-CoA C-acetyltransferase, EC 2.3.1.16, 2.3.1.9
   CoA + acetoacetyl-CoA(4-) <=> 2 acetyl-CoA(4-)  (intracellular)
   Genes: A458_04575 or A458_11250 or A458_13290
   KEGG R00238

6. 2-Oxoadipate:lipoamde 2-oxidoreductase(decarboxylating and acceptor-succinylating), EC 1.2.4.2
   2 H(+) + 2-oxoadipate(2-) + Enzyme N6-(lipoyl)lysine <=> CO(2) + [Dihydrolipoyllysine-residue succinyltransferase] S-glutaryldihydrolipoyllysine  (intracellular)
   Genes: A458_11470
   KEGG R01940

7. Glutaryl-CoA:dihydrolipoamide S-succinyltransferase, EC 2.3.1.61
   dihydrolipoylprotein + glutaryl-CoA(5-) <=> CoA + [Dihydrolipoyllysine-residue succinyltransferase] S-glutaryldihydrolipoyllysine  (intracellular)
   Genes: A458_11465
   KEGG R02571

8. Glutaryl-CoA:(acceptor) 2,3-oxidoreductase (decarboxylating), EC 1.3.8.6, 1.3.99.7
   CO(2) + crotonoyl-CoA(4-) + a reduced electron-transfer flavoprotein <=> Electron-transferring flavoprotein + glutaryl-CoA(5-)  (intracellular)
   Genes: A458_19170
   KEGG R02488

9. 5-Aminopentanoate:2-oxoglutarate aminotransferase, EC 2.6.1.48
   5-oxopentanoate + L-glutamate <=> 2-oxoglutarate + 5-aminopentanoate  (intracellular)
   Genes: A458_18305
   KEGG R02274

Genes: A458_12155, A458_20855, A458_19015, A458_09075, A458_09540, A458_11210, A458_04575, A458_11250, A458_13290, A458_11470, A458_19170, A458_18305, A458_01960, A458_03050, A458_10395, A458_11465, A458_09040